645463.57 (emmamglass/PATHGENN): fatty acid beta-oxidation II (peroxisome)
Organism: Clostridioides difficile R20291
3 reactions and 6 genes.
The model file names no subsystems; reactions are grouped by the subsystem or pathway that their identifiers have in BiGG, VMH, KEGG or MetaCyc, so a group may be only a fragment of its pathway.
Gene identifiers with a prefix, such as fnu:FN1424, appear to be sequence matches in KEGG and can belong to other species.

1. Acyl-Coa Oxidase (rxn35693_c), EC 1.3.3.6
   Hexanoyl-CoA + O2 => H2O2 + (2E)-Hexenoyl-CoA  (cytosol)
   Genes: fnu:FN1424 or psyt:DSAG12_01122 or cdc:CD196_0931 or nth:Nther_1881 or ctc:CTC_01387 or acac:EYQ97_00785

2. Acyl-Coa Oxidase (rxn35692_c), EC 1.3.3.6
   Myristoyl-CoA + O2 => (2E)-Tetradecenoyl-CoA + H2O2  (cytosol)
   Genes: psyt:DSAG12_01122

3. Acyl-Coa Oxidase (rxn35691_c), EC 1.3.3.6
   O2 + Palmitoyl-CoA => (2E)-Hexadecenoyl-CoA + H2O2  (cytosol)
   Genes: psyt:DSAG12_01122

Genes: fnu:FN1424, psyt:DSAG12_01122, cdc:CD196_0931, nth:Nther_1881, ctc:CTC_01387, acac:EYQ97_00785